A KEGG organism pathway
Organism: Streptomyces sp. 4F (Prokaryotes > Bacteria > Actinomycetota > Streptomyces)
Genes are placed on KEGG's reference pathway by orthology. The organism may not use every step.

Reaction sequence 1:
1. Pyruvate => (S)-2-Acetolactate. (S)-2-Acetolactate + CO2 <=> 2 Pyruvate (R00226, EC 2.2.1.6). Catalysed by acetolactate synthase I/II/III large subunit: ASR50_13445, ASR50_24965; acetolactate synthase I/III small subunit: ASR50_24970.
2. (S)-2-Acetolactate <=> 3-Hydroxy-3-methyl-2-oxobutanoic acid (R05071, EC 1.1.1.86). Catalysed by ketol-acid reductoisomerase: ASR50_24975.
3. 3-Hydroxy-3-methyl-2-oxobutanoic acid => (R)-2,3-Dihydroxy-3-methylbutanoate. (R)-2,3-Dihydroxy-3-methylbutanoate + NADP+ <=> 3-Hydroxy-3-methyl-2-oxobutanoic acid + NADPH + H+ (R04440, EC 1.1.1.86). Catalysed by ketol-acid reductoisomerase: ASR50_24975.
Alternative to steps 2-3: (S)-2-Acetolactate => (R)-2,3-Dihydroxy-3-methylbutanoate. (R)-2,3-Dihydroxy-3-methylbutanoate + NADP+ <=> (S)-2-Acetolactate + NADPH + H+ (R04439, EC 1.1.1.86). Catalysed by ketol-acid reductoisomerase: ASR50_24975.
4. (R)-2,3-Dihydroxy-3-methylbutanoate => 3-Methyl-2-oxobutanoic acid. (R)-2,3-Dihydroxy-3-methylbutanoate <=> 3-Methyl-2-oxobutanoic acid + H2O (R04441, EC 4.2.1.9). Catalysed by dihydroxy-acid dehydratase: ASR50_14645.
5. 3-Methyl-2-oxobutanoic acid <=> L-Valine. L-Valine + 2-Oxoglutarate <=> 3-Methyl-2-oxobutanoic acid + L-Glutamate (R01214, EC 2.6.1.42). Catalysed by branched-chain amino acid aminotransferase: ASR50_07320, ASR50_25015.
6. New starting compound: 2-Oxobutanoate => (S)-2-Aceto-2-hydroxybutanoate. Pyruvate + 2-Oxobutanoate <=> (S)-2-Aceto-2-hydroxybutanoate + CO2 (R08648, EC 2.2.1.6). Catalysed by acetolactate synthase I/II/III large subunit: ASR50_13445, ASR50_24965; acetolactate synthase I/III small subunit: ASR50_24970.
7. (S)-2-Aceto-2-hydroxybutanoate <=> (R)-3-Hydroxy-3-methyl-2-oxopentanoate (R05069, EC 1.1.1.86). Catalysed by ketol-acid reductoisomerase: ASR50_24975.
8. (R)-3-Hydroxy-3-methyl-2-oxopentanoate => (R)-2,3-Dihydroxy-3-methylpentanoate. (R)-2,3-Dihydroxy-3-methylpentanoate + NADP+ <=> (R)-3-Hydroxy-3-methyl-2-oxopentanoate + NADPH + H+ (R05068, EC 1.1.1.86). Catalysed by ketol-acid reductoisomerase: ASR50_24975.
9. (R)-2,3-Dihydroxy-3-methylpentanoate => (S)-3-Methyl-2-oxopentanoic acid. (R)-2,3-Dihydroxy-3-methylpentanoate <=> (S)-3-Methyl-2-oxopentanoic acid + H2O (R05070, EC 4.2.1.9). Catalysed by dihydroxy-acid dehydratase: ASR50_14645.
10. (S)-3-Methyl-2-oxopentanoic acid <=> L-Isoleucine. L-Isoleucine + 2-Oxoglutarate <=> (S)-3-Methyl-2-oxopentanoic acid + L-Glutamate (R02199, EC 2.6.1.42). Catalysed by branched-chain amino acid aminotransferase: ASR50_07320, ASR50_25015.

Reaction sequence 2:
1. L-Aspartate => 4-Phospho-L-aspartate. ATP + L-Aspartate <=> ADP + 4-Phospho-L-aspartate (R00480, EC 2.7.2.4). Catalysed by aspartate kinase: ASR50_15350.
2. 4-Phospho-L-aspartate => L-Aspartate 4-semialdehyde. L-Aspartate 4-semialdehyde + Orthophosphate + NADP+ <=> 4-Phospho-L-aspartate + NADPH + H+ (R02291, EC 1.2.1.11). Catalysed by aspartate-semialdehyde dehydrogenase: ASR50_12800, ASR50_15345.
3. L-Aspartate 4-semialdehyde => (2S,4S)-4-Hydroxy-2,3,4,5-tetrahydrodipicolinate. L-Aspartate 4-semialdehyde + Pyruvate <=> (2S,4S)-4-Hydroxy-2,3,4,5-tetrahydrodipicolinate + H2O (R10147, EC 4.3.3.7). Catalysed by 4-hydroxy-tetrahydrodipicolinate synthase: ASR50_09200, ASR50_09290, ASR50_25970, ASR50_28900.
4. (2S,4S)-4-Hydroxy-2,3,4,5-tetrahydrodipicolinate => 2,3,4,5-Tetrahydrodipicolinate. 2,3,4,5-Tetrahydrodipicolinate + NAD+ + H2O <=> (2S,4S)-4-Hydroxy-2,3,4,5-tetrahydrodipicolinate + NADH + H+ (R04198, EC 1.17.1.8). Catalysed by 4-hydroxy-tetrahydrodipicolinate reductase: ASR50_25950. Alternatively: 2,3,4,5-Tetrahydrodipicolinate + NADP+ + H2O <=> (2S,4S)-4-Hydroxy-2,3,4,5-tetrahydrodipicolinate + NADPH + H+ (R04199, EC 1.17.1.8). Catalysed by 4-hydroxy-tetrahydrodipicolinate reductase: ASR50_25950.
5. 2,3,4,5-Tetrahydrodipicolinate => N-Succinyl-2-L-amino-6-oxoheptanedioate. Succinyl-CoA + 2,3,4,5-Tetrahydrodipicolinate + H2O <=> CoA + N-Succinyl-2-L-amino-6-oxoheptanedioate (R04365, EC 2.3.1.117). Catalysed by 2,3,4,5-tetrahydropyridine-2,6-dicarboxylate N-succinyltransferase: ASR50_09310.
6. N-Succinyl-2-L-amino-6-oxoheptanedioate => N-Succinyl-LL-2,6-diaminoheptanedioate. N-Succinyl-LL-2,6-diaminoheptanedioate + 2-Oxoglutarate <=> N-Succinyl-2-L-amino-6-oxoheptanedioate + L-Glutamate (R04475, EC 2.6.1.17). Catalysed by acetylornithine/N-succinyldiaminopimelate aminotransferase: ASR50_07510; N-succinyldiaminopimelate aminotransferase: ASR50_15565.
7. N-Succinyl-LL-2,6-diaminoheptanedioate => LL-2,6-Diaminoheptanedioate. N-Succinyl-LL-2,6-diaminoheptanedioate + H2O <=> Succinate + LL-2,6-Diaminoheptanedioate (R02734, EC 3.5.1.18). Catalysed by succinyl-diaminopimelate desuccinylase: ASR50_23335.
8. LL-2,6-Diaminoheptanedioate <=> meso-2,6-Diaminoheptanedioate (R02735, EC 5.1.1.7). Catalysed by diaminopimelate epimerase: ASR50_26195.
9. meso-2,6-Diaminoheptanedioate => L-Lysine. meso-2,6-Diaminoheptanedioate <=> L-Lysine + CO2 (R00451, EC 4.1.1.20). Catalysed by diaminopimelate decarboxylase: ASR50_01845, ASR50_19925, ASR50_24235.

Reaction sequence 3 (genes listed for only part of it):
1. L-Aspartate => 4-Phospho-L-aspartate. Reaction R00480 (ASR50_15350), as in step 1 of reaction sequence 2.
2. 4-Phospho-L-aspartate => L-Aspartate 4-semialdehyde. Reaction R02291 (ASR50_12800, ASR50_15345), as in step 2 of reaction sequence 2.
3. L-Aspartate 4-semialdehyde => L-Homoserine. L-Homoserine + NAD+ <=> L-Aspartate 4-semialdehyde + NADH + H+ (R01773, EC 1.1.1.3). Catalysed by homoserine dehydrogenase: ASR50_24240. Alternatively: L-Homoserine + NADP+ <=> L-Aspartate 4-semialdehyde + NADPH + H+ (R01775, EC 1.1.1.3). Catalysed by homoserine dehydrogenase: ASR50_24240.
4. L-Homoserine => O-Succinyl-L-homoserine. Succinyl-CoA + L-Homoserine <=> CoA + O-Succinyl-L-homoserine (R01777, EC 2.3.1.46). Catalysed by homoserine O-acetyltransferase/O-succinyltransferase: ASR50_31275.
5. O-Succinyl-L-homoserine => L-Cystathionine. O-Succinyl-L-homoserine + L-Cysteine <=> L-Cystathionine + Succinate (R03260, EC 2.5.1.48). Catalysed by cystathionine gamma-synthase: ASR50_22655.
6. From the product of step 3: L-Homoserine => O-Phospho-L-homoserine. ATP + L-Homoserine <=> ADP + O-Phospho-L-homoserine (R01771, EC 2.7.1.39). Catalysed by homoserine kinase: ASR50_24250.
7. O-Phospho-L-homoserine => L-Cystathionine. Reaction R13363. No gene is listed for this step.
8. L-Cystathionine => L-Homocysteine. L-Cystathionine + H2O <=> L-Homocysteine + Ammonia + Pyruvate (R01286, EC 4.4.1.13). Catalysed by cysteine-S-conjugate beta-lyase: ASR50_32660.
9. L-Homocysteine => L-Methionine. 5-Methyltetrahydrofolate + L-Homocysteine <=> Tetrahydrofolate + L-Methionine (R00946, EC 2.1.1.13). Catalysed by 5-methyltetrahydrofolate--homocysteine methyltransferase: ASR50_07920. Alternatively: 5-Methyltetrahydropteroyltri-L-glutamate + L-Homocysteine <=> Tetrahydropteroyltri-L-glutamate + L-Methionine (R04405, EC 2.1.1.14). Catalysed by 5-methyltetrahydropteroyltriglutamate--homocysteine methyltransferase: ASR50_31590.

Reaction sequence 4:
1. 5-Phospho-alpha-D-ribose 1-diphosphate => 1-(5-Phospho-D-ribosyl)-ATP. 1-(5-Phospho-D-ribosyl)-ATP + Diphosphate <=> ATP + 5-Phospho-alpha-D-ribose 1-diphosphate (R01071, EC 2.4.2.17). Catalysed by ATP phosphoribosyltransferase: ASR50_06810.
2. 1-(5-Phospho-D-ribosyl)-ATP => Phosphoribosyl-AMP. 1-(5-Phospho-D-ribosyl)-ATP + H2O <=> Phosphoribosyl-AMP + Diphosphate (R04035, EC 3.6.1.31). Catalysed by phosphoribosyl-ATP pyrophosphohydrolase: hisE (ASR50_06815).
3. Phosphoribosyl-AMP => 5-(5-Phospho-D-ribosylaminoformimino)-1-(5-phosphoribosyl)-imidazole-4-carboxamide. Phosphoribosyl-AMP + H2O <=> 5-(5-Phospho-D-ribosylaminoformimino)-1-(5-phosphoribosyl)-imidazole-4-carboxamide (R04037, EC 3.5.4.19). Catalysed by phosphoribosyl-AMP cyclohydrolase: ASR50_09970.
4. 5-(5-Phospho-D-ribosylaminoformimino)-1-(5-phosphoribosyl)-imidazole-4-carboxamide <=> N-(5'-Phospho-D-1'-ribulosylformimino)-5-amino-1-(5''-phospho-D-ribosyl)-4-imidazolecarboxamide (R04640, EC 5.3.1.16). Catalysed by phosphoribosyl isomerase A: ASR50_09995.
5. N-(5'-Phospho-D-1'-ribulosylformimino)-5-amino-1-(5''-phospho-D-ribosyl)-4-imidazolecarboxamide => D-erythro-1-(Imidazol-4-yl)glycerol 3-phosphate. N-(5'-Phospho-D-1'-ribulosylformimino)-5-amino-1-(5''-phospho-D-ribosyl)-4-imidazolecarboxamide + L-Glutamine <=> D-erythro-1-(Imidazol-4-yl)glycerol 3-phosphate + 1-(5'-Phosphoribosyl)-5-amino-4-imidazolecarboxamide + L-Glutamate (R04558, EC 4.3.2.10). Catalysed by imidazole glycerol-phosphate synthase subunit HisF: ASR50_09985; imidazole glycerol-phosphate synthase subunit HisH: ASR50_10000.
6. D-erythro-1-(Imidazol-4-yl)glycerol 3-phosphate => 3-(Imidazol-4-yl)-2-oxopropyl phosphate. D-erythro-1-(Imidazol-4-yl)glycerol 3-phosphate <=> 3-(Imidazol-4-yl)-2-oxopropyl phosphate + H2O (R03457, EC 4.2.1.19). Catalysed by imidazoleglycerol-phosphate dehydratase: ASR50_10010.
7. 3-(Imidazol-4-yl)-2-oxopropyl phosphate => L-Histidinol phosphate. L-Histidinol phosphate + 2-Oxoglutarate <=> 3-(Imidazol-4-yl)-2-oxopropyl phosphate + L-Glutamate (R03243, EC 2.6.1.9). Catalysed by histidinol-phosphate aminotransferase: ASR50_09025, ASR50_10015, ASR50_17050.
8. L-Histidinol phosphate => L-Histidinol. L-Histidinol phosphate + H2O <=> L-Histidinol + Orthophosphate (R03013, EC 3.1.3.15). Catalysed by histidinol-phosphatase: ASR50_23750.
9. L-Histidinol => L-Histidinal. L-Histidinol + NAD+ <=> L-Histidinal + NADH + H+ (R03012, EC 1.1.1.23). Catalysed by histidinol dehydrogenase: ASR50_10020.
10. L-Histidinal => L-Histidine. L-Histidinal + H2O + NAD+ <=> L-Histidine + NADH + H+ (R01163, EC 1.1.1.23). Catalysed by histidinol dehydrogenase: ASR50_10020.

Reaction sequence 5:
1. L-Glutamate => N-Acetyl-L-glutamate. Acetyl-CoA + L-Glutamate <=> CoA + N-Acetyl-L-glutamate (R00259, EC 2.3.1.1). Catalysed by amino-acid N-acetyltransferase: ASR50_14765; glutamate N-acetyltransferase / amino-acid N-acetyltransferase: ASR50_07520; N-acetylglutamate synthase: ASR50_23310.
2. N-Acetyl-L-glutamate => N-Acetyl-L-glutamate 5-phosphate. ATP + N-Acetyl-L-glutamate <=> ADP + N-Acetyl-L-glutamate 5-phosphate (R02649, EC 2.7.2.8). Catalysed by acetylglutamate kinase: ASR50_07515.
3. N-Acetyl-L-glutamate 5-phosphate => N-Acetyl-L-glutamate 5-semialdehyde. N-Acetyl-L-glutamate 5-semialdehyde + Orthophosphate + NADP+ <=> N-Acetyl-L-glutamate 5-phosphate + NADPH + H+ (R03443, EC 1.2.1.38). Catalysed by N-acetyl-gamma-glutamyl-phosphate reductase: ASR50_07525.
4. N-Acetyl-L-glutamate 5-semialdehyde => N-Acetylornithine. N-Acetylornithine + 2-Oxoglutarate <=> N-Acetyl-L-glutamate 5-semialdehyde + L-Glutamate (R02283, EC 2.6.1.11). Catalysed by acetylornithine/N-succinyldiaminopimelate aminotransferase: ASR50_07510.
5. N-Acetylornithine => L-Ornithine. N-Acetylornithine + H2O <=> Acetate + L-Ornithine (R00669, EC 3.5.1.16). Catalysed by acetylornithine deacetylase: ASR50_20495. Alternatively: N-Acetylornithine + L-Glutamate <=> L-Ornithine + N-Acetyl-L-glutamate (R02282, EC 2.3.1.35). Catalysed by glutamate N-acetyltransferase / amino-acid N-acetyltransferase: ASR50_07520.

Reaction sequence 6:
1. Glycerone phosphate <=> D-Glyceraldehyde 3-phosphate. D-Glyceraldehyde 3-phosphate <=> Glycerone phosphate (R01015, EC 5.3.1.1). Catalysed by triosephosphate isomerase (TIM): ASR50_09485.
2. D-Glyceraldehyde 3-phosphate <=> 3-Phospho-D-glyceroyl phosphate. D-Glyceraldehyde 3-phosphate + Orthophosphate + NAD+ <=> 3-Phospho-D-glyceroyl phosphate + NADH + H+ (R01061, EC 1.2.1.12). Catalysed by glyceraldehyde 3-phosphate dehydrogenase (phosphorylating): ASR50_04900, ASR50_09495, ASR50_18290.
3. 3-Phospho-D-glyceroyl phosphate <=> 3-Phospho-D-glycerate. ATP + 3-Phospho-D-glycerate <=> ADP + 3-Phospho-D-glyceroyl phosphate (R01512, EC 2.7.2.3). Catalysed by phosphoglycerate kinase: pgk (ASR50_09490).
4. 3-Phospho-D-glycerate <=> 2-Phospho-D-glycerate. 2-Phospho-D-glycerate <=> 3-Phospho-D-glycerate (R01518, EC 5.4.2.11). Catalysed by 2,3-bisphosphoglycerate-dependent phosphoglycerate mutase: ASR50_18320.
5. 2-Phospho-D-glycerate <=> Phosphoenolpyruvate. 2-Phospho-D-glycerate <=> Phosphoenolpyruvate + H2O (R00658, EC 4.2.1.11). Catalysed by enolase 1/2/3: eno (ASR50_19790).
6. Phosphoenolpyruvate => Pyruvate. ATP + Pyruvate <=> ADP + Phosphoenolpyruvate (R00200, EC 2.7.1.40). Catalysed by pyruvate kinase: ASR50_09840, ASR50_24560.

Reaction sequence 7:
1. D-Fructose 6-phosphate + D-Glyceraldehyde 3-phosphate <=> D-Erythrose 4-phosphate + D-Xylulose 5-phosphate (R01067, EC 2.2.1.1). Catalysed by transketolase: ASR50_09400, ASR50_29165, ASR50_30645.
2. D-Erythrose 4-phosphate + D-Fructose 6-phosphate <=> Sedoheptulose 7-phosphate + D-Glyceraldehyde 3-phosphate. Sedoheptulose 7-phosphate + D-Glyceraldehyde 3-phosphate <=> D-Erythrose 4-phosphate + D-Fructose 6-phosphate (R08575, EC 2.2.1.2). Catalysed by transaldolase: ASR50_09405.
3. Sedoheptulose 7-phosphate + D-Glyceraldehyde 3-phosphate <=> D-Ribose 5-phosphate + D-Xylulose 5-phosphate (R01641, EC 2.2.1.1). Catalysed by transketolase: ASR50_09400, ASR50_29165, ASR50_30645.
4. D-Xylulose 5-phosphate <=> D-Ribulose 5-phosphate. D-Ribulose 5-phosphate <=> D-Xylulose 5-phosphate (R01529, EC 5.1.3.1). Catalysed by ribulose-phosphate 3-epimerase: ASR50_06940.
5. D-Ribulose 5-phosphate <=> D-Ribose 5-phosphate. D-Ribose 5-phosphate <=> D-Ribulose 5-phosphate (R01056, EC 5.3.1.6). Catalysed by ribose 5-phosphate isomerase B: ASR50_05935, ASR50_12705.

Reaction sequence 8:
1. 3-Phospho-D-glycerate <=> 3-Phosphonooxypyruvate. 3-Phospho-D-glycerate + NAD+ <=> 3-Phosphonooxypyruvate + NADH + H+ (R01513, EC 1.1.1.95). Catalysed by D-3-phosphoglycerate dehydrogenase / 2-oxoglutarate reductase: ASR50_24980.
2. 3-Phosphonooxypyruvate <=> O-Phospho-L-serine. O-Phospho-L-serine + 2-Oxoglutarate <=> 3-Phosphonooxypyruvate + L-Glutamate (R04173, EC 2.6.1.52). Catalysed by phosphoserine aminotransferase: ASR50_18820.
3. O-Phospho-L-serine => L-Serine. O-Phospho-L-serine + H2O <=> L-Serine + Orthophosphate (R00582, EC 3.1.3.3). Catalysed by phosphoserine phosphatase: ASR50_08755.

Reaction sequence 9:
1. Oxaloacetate + Acetyl-CoA => Citrate. Citrate + CoA <=> Acetyl-CoA + H2O + Oxaloacetate (R00351, EC 2.3.3.1). Catalysed by citrate synthase: ASR50_13225, ASR50_18950.
2. Citrate => Isocitrate. Citrate <=> cis-Aconitate + H2O (R01325, EC 4.2.1.3). Catalysed by aconitate hydratase A / 2-methylisocitrate dehydratase: acnA (ASR50_27240). Then: Isocitrate <=> cis-Aconitate + H2O (R01900, EC 4.2.1.3). Catalysed by aconitate hydratase A / 2-methylisocitrate dehydratase: acnA. Alternatively: Citrate <=> Isocitrate (R01324, EC 4.2.1.3). Catalysed by aconitate hydratase A / 2-methylisocitrate dehydratase: acnA.
3. Isocitrate => 2-Oxoglutarate. Isocitrate + NADP+ <=> Oxalosuccinate + NADPH + H+ (R01899, EC 1.1.1.42). Catalysed by isocitrate dehydrogenase: ASR50_30900. Then: Oxalosuccinate <=> 2-Oxoglutarate + CO2 (R00268, EC 1.1.1.42). Catalysed by isocitrate dehydrogenase: ASR50_30900. Alternatively: Isocitrate + NADP+ <=> 2-Oxoglutarate + CO2 + NADPH + H+ (R00267, EC 1.1.1.42). Catalysed by isocitrate dehydrogenase: ASR50_30900.

Reaction sequence 10:
1. L-Glutamate => L-Glutamyl 5-phosphate. ATP + L-Glutamate <=> ADP + L-Glutamyl 5-phosphate (R00239, EC 2.7.2.11). Catalysed by glutamate 5-kinase: ASR50_12480.
2. L-Glutamyl 5-phosphate => L-Glutamate 5-semialdehyde. L-Glutamate 5-semialdehyde + Orthophosphate + NADP+ <=> L-Glutamyl 5-phosphate + NADPH + H+ (R03313, EC 1.2.1.41). Catalysed by glutamate-5-semialdehyde dehydrogenase: ASR50_12470.
3. L-Glutamate 5-semialdehyde => (S)-1-Pyrroline-5-carboxylate. L-Glutamate 5-semialdehyde <=> (S)-1-Pyrroline-5-carboxylate + H2O (R03314). Non-enzymatic.
4. (S)-1-Pyrroline-5-carboxylate => L-Proline. L-Proline + NADP+ <=> (S)-1-Pyrroline-5-carboxylate + NADPH + H+ (R01251, EC 1.5.1.2). Catalysed by pyrroline-5-carboxylate reductase: ASR50_14610.

Reaction sequence 11:
1. Carbamoyl phosphate + L-Ornithine => L-Citrulline. Carbamoyl phosphate + L-Ornithine <=> Orthophosphate + L-Citrulline (R01398, EC 2.1.3.3). Catalysed by ornithine carbamoyltransferase: ASR50_27025.
2. L-Citrulline + L-Aspartate => N-(L-Arginino)succinate. ATP + L-Citrulline + L-Aspartate <=> AMP + Diphosphate + N-(L-Arginino)succinate (R01954, EC 6.3.4.5). Catalysed by argininosuccinate synthase: ASR50_07470.
3. N-(L-Arginino)succinate => L-Arginine + Fumarate. N-(L-Arginino)succinate <=> Fumarate + L-Arginine (R01086, EC 4.3.2.1). Catalysed by argininosuccinate lyase: ASR50_07465.

Reaction sequence 12:
1. L-Serine + L-Homocysteine => L-Cystathionine. L-Serine + L-Homocysteine <=> L-Cystathionine + H2O (R01290, EC 4.2.1.22). Catalysed by cystathionine beta-synthase: ASR50_19900.
2. L-Cystathionine => L-Cysteine. L-Cystathionine + H2O <=> L-Cysteine + Ammonia + 2-Oxobutanoate (R01001, EC 4.4.1.1). Catalysed by cystathionine gamma-lyase: ASR50_16985.

Reaction sequence 13 (genes listed for only part of it):
1. Phosphoenolpyruvate + D-Erythrose 4-phosphate => 2-Dehydro-3-deoxy-D-arabino-heptonate 7-phosphate. Phosphoenolpyruvate + D-Erythrose 4-phosphate + H2O <=> 2-Dehydro-3-deoxy-D-arabino-heptonate 7-phosphate + Orthophosphate (R01826, EC 2.5.1.54). Catalysed by 3-deoxy-7-phosphoheptulonate synthase: ASR50_10335.
2. 2-Dehydro-3-deoxy-D-arabino-heptonate 7-phosphate => 3-Dehydroquinate. 2-Dehydro-3-deoxy-D-arabino-heptonate 7-phosphate <=> 3-Dehydroquinate + Orthophosphate (R03083, EC 4.2.3.4). Catalysed by 3-dehydroquinate synthase: ASR50_07055.
3. 3-Dehydroquinate => 3-Dehydroshikimate. 3-Dehydroquinate <=> 3-Dehydroshikimate + H2O (R03084, EC 4.2.1.10). Catalysed by 3-dehydroquinate dehydratase II: ASR50_09560.
4. 3-Dehydroshikimate => Shikimate. Reaction R02413. No gene is listed for this step.
5. Shikimate => Shikimate 3-phosphate. ATP + Shikimate <=> ADP + Shikimate 3-phosphate (R02412, EC 2.7.1.71). Catalysed by shikimate kinase: ASR50_07060.
6. Shikimate 3-phosphate => 5-O-(1-Carboxyvinyl)-3-phosphoshikimate. Phosphoenolpyruvate + Shikimate 3-phosphate <=> Orthophosphate + 5-O-(1-Carboxyvinyl)-3-phosphoshikimate (R03460, EC 2.5.1.19). Catalysed by 3-phosphoshikimate 1-carboxyvinyltransferase: ASR50_23770.
7. 5-O-(1-Carboxyvinyl)-3-phosphoshikimate => Chorismate. 5-O-(1-Carboxyvinyl)-3-phosphoshikimate <=> Chorismate + Orthophosphate (R01714, EC 4.2.3.5). Catalysed by chorismate synthase: ASR50_07065.

Reaction sequence 14:
1. Chorismate => Anthranilate. Chorismate + Ammonia <=> Anthranilate + Pyruvate + H2O (R00985, EC 4.1.3.27). Catalysed by anthranilate synthase component I: ASR50_09965. Alternatively: Chorismate + L-Glutamine <=> Anthranilate + Pyruvate + L-Glutamate (R00986, EC 4.1.3.27). Catalysed by anthranilate synthase component I: ASR50_09965.
2. Anthranilate => N-(5-Phospho-D-ribosyl)anthranilate. N-(5-Phospho-D-ribosyl)anthranilate + Diphosphate <=> Anthranilate + 5-Phospho-alpha-D-ribose 1-diphosphate (R01073, EC 2.4.2.18). Catalysed by anthranilate phosphoribosyltransferase: ASR50_10465.
3. N-(5-Phospho-D-ribosyl)anthranilate <=> 1-(2-Carboxyphenylamino)-1-deoxy-D-ribulose 5-phosphate (R03509, EC 5.3.1.24). Catalysed by phosphoribosyl isomerase A: ASR50_09995.
4. 1-(2-Carboxyphenylamino)-1-deoxy-D-ribulose 5-phosphate => Indoleglycerol phosphate. 1-(2-Carboxyphenylamino)-1-deoxy-D-ribulose 5-phosphate <=> Indoleglycerol phosphate + CO2 + H2O (R03508, EC 4.1.1.48). Catalysed by indole-3-glycerol phosphate synthase: ASR50_09945.
5. Indoleglycerol phosphate => L-Tryptophan. L-Serine + Indoleglycerol phosphate <=> L-Tryptophan + D-Glyceraldehyde 3-phosphate + H2O (R02722, EC 4.2.1.20). Catalysed by tryptophan synthase alpha chain: ASR50_09935; tryptophan synthase beta chain: ASR50_09940.

Reaction sequence 15:
1. Chorismate <=> Prephenate (R01715, EC 5.4.99.5). Catalysed by chorismate mutase: ASR50_09860; chorismate mutase: ASR50_21870; chorismate mutase: ASR50_08495.
2. Prephenate => Phenylpyruvate. Prephenate <=> Phenylpyruvate + H2O + CO2 (R01373, EC 4.2.1.51). Catalysed by prephenate dehydratase: ASR50_17135.
3. Phenylpyruvate => L-Phenylalanine. L-Phenylalanine + 2-Oxoglutarate <=> Phenylpyruvate + L-Glutamate (R00694, EC 2.6.1.1, 2.6.1.9). Catalysed by aspartate aminotransferase: ASR50_21240; histidinol-phosphate aminotransferase: ASR50_09025, ASR50_10015, ASR50_17050.

Reaction sequence 16:
1. Chorismate => Prephenate. Reaction R01715 (ASR50_09860, ASR50_21870, ASR50_08495), as in step 1 of reaction sequence 15.
2. Prephenate => 3-(4-Hydroxyphenyl)pyruvate. Prephenate + NAD+ <=> 3-(4-Hydroxyphenyl)pyruvate + CO2 + NADH + H+ (R01728, EC 1.3.1.12). Catalysed by prephenate dehydrogenase: ASR50_08490.
3. 3-(4-Hydroxyphenyl)pyruvate => L-Tyrosine. L-Tyrosine + 2-Oxoglutarate <=> 3-(4-Hydroxyphenyl)pyruvate + L-Glutamate (R00734, EC 2.6.1.1, 2.6.1.9). Catalysed by aspartate aminotransferase: ASR50_21240; histidinol-phosphate aminotransferase: ASR50_09025, ASR50_10015, ASR50_17050.

Reaction sequence 17 (genes listed for only part of it):
1. Pyruvate => (R)-2-Methylmalate. Reaction R07399. No gene is listed for this step.
2. (R)-2-Methylmalate => 2-Methylmaleate. (R)-2-Methylmalate <=> 2-Methylmaleate + H2O (R03896, EC 4.2.1.35). Catalysed by 3-isopropylmalate/(R)-2-methylmalate dehydratase large subunit: ASR50_25185; 3-isopropylmalate/(R)-2-methylmalate dehydratase small subunit: ASR50_25190.
3. 2-Methylmaleate => D-erythro-3-Methylmalate. 2-Methylmaleate + H2O <=> D-erythro-3-Methylmalate (R03898, EC 4.2.1.35). Catalysed by 3-isopropylmalate/(R)-2-methylmalate dehydratase large subunit: ASR50_25185; 3-isopropylmalate/(R)-2-methylmalate dehydratase small subunit: ASR50_25190.
4. D-erythro-3-Methylmalate => 2-Oxobutanoate. 2-Oxobutanoate + CO2 + NADH + H+ <=> D-erythro-3-Methylmalate + NAD+ (R00994, EC 1.1.1.85). Catalysed by 3-isopropylmalate dehydrogenase: ASR50_25010.

Reaction sequence 18 (genes listed for only part of it):
1. D-Ribulose 5-phosphate + Formaldehyde <=> D-arabino-Hex-3-ulose 6-phosphate. Reaction R05338. No gene is listed for this step.
2. D-arabino-Hex-3-ulose 6-phosphate <=> D-Fructose 6-phosphate. Reaction R05339. No gene is listed for this step.
3. D-Fructose 6-phosphate <=> D-Fructose 1,6-bisphosphate. ATP + D-Fructose 6-phosphate <=> ADP + D-Fructose 1,6-bisphosphate (R00756, EC 2.7.1.11). Catalysed by ATP-dependent phosphofructokinase / diphosphate-dependent phosphofructokinase: ASR50_05880, ASR50_10350, ASR50_24575.
4. D-Fructose 1,6-bisphosphate <=> D-Glyceraldehyde 3-phosphate. D-Fructose 1,6-bisphosphate <=> Glycerone phosphate + D-Glyceraldehyde 3-phosphate (R01068, EC 4.1.2.13). Catalysed by fructose-bisphosphate aldolase, class II: ASR50_15530, ASR50_33830.

Further reactions:
N-Acetyl-L-citrulline => L-Citrulline. N-Acetyl-L-citrulline + H2O <=> Acetate + L-Citrulline (R09107, EC 3.5.1.16). Catalysed by acetylornithine deacetylase: ASR50_20495.
L-Threonine => 2-Oxobutanoate. L-Threonine <=> 2-Oxobutanoate + Ammonia (R00996, EC 4.3.1.19). Catalysed by threonine dehydratase: ASR50_04420, ASR50_22675.
L-Methionine => S-Adenosyl-L-methionine. Orthophosphate + Diphosphate + S-Adenosyl-L-methionine <=> ATP + L-Methionine + H2O (R00177, EC 2.5.1.6). Catalysed by S-adenosylmethionine synthetase: ASR50_06965.
O-Phospho-L-homoserine => L-Threonine. O-Phospho-L-homoserine + H2O <=> L-Threonine + Orthophosphate (R01466, EC 4.2.3.1). Catalysed by threonine synthase: ASR50_18515, ASR50_24245.
L-Arogenate => L-Phenylalanine. L-Arogenate <=> L-Phenylalanine + H2O + CO2 (R00691, EC 4.2.1.51). Catalysed by prephenate dehydratase: ASR50_17135.
O-Acetyl-L-serine + Hydrogen sulfide => L-Cysteine. O-Acetyl-L-serine + Hydrogen sulfide <=> L-Cysteine + Acetate (R00897, EC 2.5.1.47). Catalysed by cysteine synthase: ASR50_05135.
D-Ribose 5-phosphate => 5-Phospho-alpha-D-ribose 1-diphosphate. ATP + D-Ribose 5-phosphate <=> AMP + 5-Phospho-alpha-D-ribose 1-diphosphate (R01049, EC 2.7.6.1). Catalysed by ribose-phosphate pyrophosphokinase: ASR50_19655.
L-Aspartate 4-semialdehyde => L-2,4-Diaminobutanoate. L-Glutamate + L-Aspartate 4-semialdehyde <=> 2-Oxoglutarate + L-2,4-Diaminobutanoate (R06977, EC 2.6.1.76). Catalysed by diaminobutyrate-2-oxoglutarate transaminase: ASR50_09075.
Pyruvate => Oxaloacetate. ATP + Pyruvate + HCO3- <=> ADP + Orthophosphate + Oxaloacetate (R00344, EC 6.4.1.1). Catalysed by pyruvate carboxylase: ASR50_03385.
3-Methyl-2-oxobutanoic acid => alpha-Isopropylmalate. alpha-Isopropylmalate + CoA <=> Acetyl-CoA + 3-Methyl-2-oxobutanoic acid + H2O (R01213, EC 2.3.3.13). Catalysed by 2-isopropylmalate synthase: ASR50_01230, ASR50_12190, ASR50_25050, ASR50_34215.
alpha-Isopropylmalate => (2R,3S)-3-Isopropylmalate. (2R,3S)-3-Isopropylmalate <=> alpha-Isopropylmalate (R10170, EC 4.2.1.33). Catalysed by 3-isopropylmalate/(R)-2-methylmalate dehydratase large subunit: ASR50_25185; 3-isopropylmalate/(R)-2-methylmalate dehydratase small subunit: ASR50_25190.
(2R,3S)-3-Isopropylmalate => 4-Methyl-2-oxopentanoate. (2R,3S)-3-Isopropylmalate + NAD+ <=> 4-Methyl-2-oxopentanoate + CO2 + NADH + H+ (R10052, EC 1.1.1.85). Catalysed by 3-isopropylmalate dehydrogenase: ASR50_25010.
L-Aspartate <=> Oxaloacetate. L-Aspartate + 2-Oxoglutarate <=> Oxaloacetate + L-Glutamate (R00355, EC 2.6.1.1). Catalysed by aspartate aminotransferase: ASR50_21240.
L-Aspartate => L-Asparagine. ATP + L-Aspartate + L-Glutamine + H2O <=> AMP + Diphosphate + L-Asparagine + L-Glutamate (R00578, EC 6.3.5.4). Catalysed by asparagine synthase (glutamine-hydrolysing): ASR50_26910, ASR50_33065.
L-Glutamate => L-Glutamine. ATP + L-Glutamate + Ammonia <=> ADP + Orthophosphate + L-Glutamine (R00253, EC 6.3.1.2). Catalysed by glutamine synthetase: ASR50_07700, ASR50_10710, ASR50_10765, ASR50_10895.
L-Glutamine => L-Glutamate. 2 L-Glutamate + NADP+ <=> L-Glutamine + 2-Oxoglutarate + NADPH + H+ (R00114, EC 1.4.1.13). Catalysed by glutamate synthase (NADPH) large chain: ASR50_09885; glutamate synthase (NADPH) small chain: gltD (ASR50_09635), gltD (ASR50_09880).
L-Threonine <=> Glycine. L-Threonine <=> Glycine + Acetaldehyde (R00751, EC 4.1.2.48). Catalysed by threonine aldolase: ASR50_05445.
Glycine <=> L-Serine. 5,10-Methylenetetrahydrofolate + Glycine + H2O <=> Tetrahydrofolate + L-Serine (R00945, EC 2.1.2.1). Catalysed by glycine hydroxymethyltransferase: ASR50_22135, ASR50_24290, ASR50_24760.
L-Serine => Pyruvate. L-Serine <=> Pyruvate + Ammonia (R00220, EC 4.3.1.17, 4.3.1.19). Catalysed by L-serine dehydratase: ASR50_24755; threonine dehydratase: ASR50_04420, ASR50_22675.
2-Oxoglutarate <=> L-Glutamate. L-Alanine + 2-Oxoglutarate <=> Pyruvate + L-Glutamate (R00258, EC 2.6.1.2). Catalysed by alanine-synthesizing transaminase: ASR50_22780, ASR50_28560.
(S)-1-Pyrroline-5-carboxylate => L-Proline. L-Proline + NAD+ <=> (S)-1-Pyrroline-5-carboxylate + NADH + H+ (R01248, EC 1.5.1.2). Catalysed by pyrroline-5-carboxylate reductase: ASR50_14610.
O-Phospho-L-serine => L-Cysteine. O-Phospho-L-serine + Hydrogen sulfide <=> L-Cysteine + Orthophosphate (R07274, EC 2.5.1.47). Catalysed by cysteine synthase: ASR50_05135.
L-Histidinol => L-Histidine. L-Histidinol + 2 NAD+ + H2O <=> L-Histidine + 2 NADH + 2 H+ (R01158, EC 1.1.1.23). Catalysed by histidinol dehydrogenase: ASR50_10020.
L-Leucine <=> 4-Methyl-2-oxopentanoate. L-Leucine + 2-Oxoglutarate <=> 4-Methyl-2-oxopentanoate + L-Glutamate (R01090, EC 2.6.1.42). Catalysed by branched-chain amino acid aminotransferase: ASR50_07320, ASR50_25015.

The pathway described above: Biosynthesis of amino acids - Streptomyces sp. 4F
KEGG pathway strf01230
Class: Pathway map

Modules complete in this genome:
Valine/isoleucine biosynthesis, pyruvate => valine / 2-oxobutanoate => isoleucine (M00019)
Serine biosynthesis, glycerate-3P => serine (M00020)
Histidine biosynthesis, PRPP => histidine (M00026)
Ornithine biosynthesis, glutamate => ornithine (M00028)
Ectoine biosynthesis, aspartate => ectoine (M00033)
Cysteine biosynthesis, homocysteine + serine => cysteine (M00338)
Citrate cycle, first carbon oxidation, oxaloacetate => 2-oxoglutarate (M00010)
Glycolysis, core module involving three-carbon compounds (M00002)
PRPP biosynthesis, ribose-5P => PRPP (M00005)
Pentose phosphate pathway, non-oxidative phase, fructose-6P => ribose-5P (M00007)
Proline biosynthesis, glutamate => proline (M00015)
Lysine biosynthesis, succinyl-DAP pathway, aspartate => lysine (M00016)
Methionine biosynthesis, aspartate => homoserine => methionine (M00017)
Threonine biosynthesis, aspartate => homoserine => threonine (M00018)
Isoleucine biosynthesis, threonine => 2-oxobutanoate => isoleucine (M00570)
Leucine biosynthesis, 2-oxoisovalerate => 2-oxoisocaproate (M00432)
Arginine biosynthesis, ornithine => arginine (M00844)
